Monobactam biosynthesis - Bacillus sp. SD-4
KEGG pathway basd00261
Organism: Bacillus sp. SD-4 (Prokaryotes > Bacteria > Bacilli > Bacillus)
Genes are placed on KEGG's reference pathway by orthology. The organism may not use every step.
Class: Metabolism > Biosynthesis of other secondary metabolites

[Reactions]
  L-4-Hydroxyphenylglycine + L-Arginine + L-Serine => Nocardicin G. 5 ATP + 3 L-4-Hydroxyphenylglycine + L-Arginine + L-Serine + H2O <=> 5 AMP + 5 Diphosphate + Nocardicin G + L-4-Hydroxyphenylglycyl-L-arginine (R10880). Catalysed by MbtH protein: LCG60_10905.
  L-Aspartate => 4-Phospho-L-aspartate. ATP + L-Aspartate <=> ADP + 4-Phospho-L-aspartate (R00480, EC 2.7.2.4). Catalysed by aspartate kinase: LCG60_13560, dapG (LCG60_24105).
  Sulfate => Adenylyl sulfate. ATP + Sulfate <=> Diphosphate + Adenylyl sulfate (R00529, EC 2.7.7.4). Catalysed by sulfate adenylyltransferase: sat (LCG60_21960).
  Pyruvate + L-Aspartate 4-semialdehyde => (2S,4S)-4-Hydroxy-2,3,4,5-tetrahydrodipicolinate. L-Aspartate 4-semialdehyde + Pyruvate <=> (2S,4S)-4-Hydroxy-2,3,4,5-tetrahydrodipicolinate + H2O (R10147, EC 4.3.3.7). Catalysed by 4-hydroxy-tetrahydrodipicolinate synthase: dapA (LCG60_08715), dapA (LCG60_24110).
  (2S,4S)-4-Hydroxy-2,3,4,5-tetrahydrodipicolinate => 2,3,4,5-Tetrahydrodipicolinate. 2,3,4,5-Tetrahydrodipicolinate + NAD+ + H2O <=> (2S,4S)-4-Hydroxy-2,3,4,5-tetrahydrodipicolinate + NADH + H+ (R04198, EC 1.17.1.8). Catalysed by 4-hydroxy-tetrahydrodipicolinate reductase: dapB (LCG60_21420).
  (2S,4S)-4-Hydroxy-2,3,4,5-tetrahydrodipicolinate => 2,3,4,5-Tetrahydrodipicolinate. 2,3,4,5-Tetrahydrodipicolinate + NADP+ + H2O <=> (2S,4S)-4-Hydroxy-2,3,4,5-tetrahydrodipicolinate + NADPH + H+ (R04199, EC 1.17.1.8). Catalysed by 4-hydroxy-tetrahydrodipicolinate reductase: dapB.

[Other genes on the map]
  LCG60_10625: aspartate-semialdehyde dehydrogenase [K00133; EC 1.2.1.11]
  asd (LCG60_24100): (GenBank) aspartate-semialdehyde dehydrogenase [K00133; EC 1.2.1.11]
